Vitamin B2 metabolism in Coprococcus sp HPP0048
Subsystem of AGORA2 Coprococcus sp HPP0048, a genome-scale metabolic model of Coprococcus sp HPP0048, version 2.01. It holds 3 reactions and 6 genes.

1. GTP diphosphokinase, EC 2.7.6.5
   ATP + GTP => AMP + Guanosine 3-diphosphate 5-triphosphate + H+  (cytosol)
   Genes: HMPREF1216_RS00730 or (HMPREF1216_RS07365 or HMPREF1216_RS03965 or HMPREF1216_RS07165 or HMPREF1216_RS05840)

2. Riboflavin Kinase, EC 2.7.1.26
   ATP + Riboflavin => ADP + FMN + H+  (cytosol)
   Genes: HMPREF1216_RS03650 and HMPREF1216_RS03650

3. FMN Adenylyltransferase, EC 2.7.7.2
   ATP + FMN + H+ => FAD + Diphosphate  (cytosol)
   Genes: HMPREF1216_RS03650 and HMPREF1216_RS03650

Genes: HMPREF1216_RS03650, HMPREF1216_RS00730, HMPREF1216_RS07365, HMPREF1216_RS03965, HMPREF1216_RS07165, HMPREF1216_RS05840